1262742.0 (lanl/friendlyNets): Transport
Organism: Bacteroides sp. CAG:545
88 reactions and 34 genes.
The model file names no subsystems; reactions are grouped by the subsystem or pathway that their identifiers have in BiGG, VMH, KEGG or MetaCyc, so a group may be only a fragment of its pathway.

1. ADNt2r
   H+ [extracellular space] + Adenosine [extracellular space] <-> Adenosine [cytosol] + H+ [cytosol]
   Genes: CCZ44899.1

2. Lead (Pb+2) ABC transporter
   Pb [cytosol] + H2O [cytosol] + ATP [cytosol] -> Pb [extracellular space] + ADP [cytosol] + Phosphate [cytosol] + H+ [cytosol]
   Genes: CCZ44249.1 or CCZ43420.1 or CCZ43655.1 or CCZ45030.1

3. deoxyuridine transport in via proton symport (periplasm)
   Deoxyuridine [extracellular space] + H+ [extracellular space] <-> Deoxyuridine [cytosol] + H+ [cytosol]
   Genes: CCZ44899.1

4. phosphate ABC transporter permease protein
   PPi [cytosol] + H+ [cytosol] -> PPi [extracellular space] + H+ [extracellular space]
   Genes: CCZ45082.1

5. salicin transport via PEP:Pyr PTS
   Salicin [extracellular space] + Phosphoenolpyruvate [cytosol] <-> Salicin-6P [cytosol] + Pyruvate [cytosol]
   Genes: CCZ43913.1

6. D-glucosamine transport via PEP:Pyr PTS
   GLUM [extracellular space] + Phosphoenolpyruvate [cytosol] <-> D-Glucosamine phosphate [cytosol] + Pyruvate [cytosol]
   Genes: CCZ43913.1

7. D-fructose transport via PEP:Pyr PTS
   D-Fructose [extracellular space] + Phosphoenolpyruvate [cytosol] <-> D-fructose-1-phosphate [cytosol] + Pyruvate [cytosol]
   Genes: CCZ43913.1

8. mannitol transport via PEP:Pyr PTS
   D-Mannitol [extracellular space] + Phosphoenolpyruvate [cytosol] <-> D-mannitol-1-phosphate [cytosol] + Pyruvate [cytosol]
   Genes: CCZ43915.1 or CCZ43915.1 or CCZ43915.1 or CCZ43913.1

9. maltose transport via PEP:Pyr PTS
   Maltose [extracellular space] + Phosphoenolpyruvate [cytosol] <-> maltose-6-phosphate [cytosol] + Pyruvate [cytosol]
   Genes: CCZ43913.1

10. sucrose transport via PEP:Pyr PTS
   Sucrose [extracellular space] + Phosphoenolpyruvate [cytosol] <-> 6-Phosphosucrose [cytosol] + Pyruvate [cytosol]
   Genes: CCZ43913.1

11. Galactitol transport via PEP:Pyr PTS
   Dulcose [extracellular space] + Phosphoenolpyruvate [cytosol] <-> Galactitol 1-phosphate [cytosol] + Pyruvate [cytosol]
   Genes: CCZ43913.1

12. N-Acetyl-D-glucosamine transport via PEP:Pyr PTS
   N-Acetyl-D-glucosamine [extracellular space] + Phosphoenolpyruvate [cytosol] <-> Pyruvate [cytosol] + N-Acetyl-D-glucosamine 6-phosphate [cytosol]
   Genes: CCZ43913.1

13. arbutin transport via PEP:Pyr PTS
   Ursin [extracellular space] + Phosphoenolpyruvate [cytosol] <-> Arbutin-6P [cytosol] + Pyruvate [cytosol]
   Genes: CCZ43913.1

14. D-sorbitol transport via PEP:Pyr PTS (periplasm)
   Sorbitol [extracellular space] + Phosphoenolpyruvate [cytosol] <-> Sorbitol 6-phosphate [cytosol] + Pyruvate [cytosol]
   Genes: CCZ43913.1

15. D-mannose transport via PEP:Pyr PTS
   D-Mannose [extracellular space] + Phosphoenolpyruvate [cytosol] <-> D-mannose-6-phosphate [cytosol] + Pyruvate [cytosol]
   Genes: CCZ43913.1

16. D-glucose transport via PEP:Pyr PTS
   D-Glucose [extracellular space] + Phosphoenolpyruvate [cytosol] <-> D-glucose-6-phosphate [cytosol] + Pyruvate [cytosol]
   Genes: CCZ43913.1

17. trehalose transport via PEP:Pyr PTS
   TRHL [extracellular space] + Phosphoenolpyruvate [cytosol] <-> Trehalose 6-phosphate [cytosol] + Pyruvate [cytosol]
   Genes: CCZ43913.1

18. Cadmium-translocating P-type ATPase, EC 3.6.3.3, 3.6.3.46, 3.A.3.-.-
   Cd2+ [cytosol] + H2O [cytosol] + ATP [cytosol] -> Cd2+ [extracellular space] + ADP [cytosol] + Phosphate [cytosol] + H+ [cytosol]
   Genes: CCZ44249.1 or CCZ43420.1 or CCZ43655.1 or CCZ45030.1

19. Cob(1)alamin transport via ABC system (periplasm), EC 3.6.3.33
   Cbl [extracellular space] + H2O [cytosol] + ATP [cytosol] -> Cbl [cytosol] + ADP [cytosol] + Phosphate [cytosol] + H+ [cytosol]
   Genes: CCZ44419.1

20. INSt2r
   Inosine [extracellular space] + H+ [extracellular space] <-> H+ [cytosol] + Inosine [cytosol]
   Genes: CCZ44899.1

21. Transport of cytidine, extracellular
   Cytidine [extracellular space] + H+ [extracellular space] <-> H+ [cytosol] + Cytidine [cytosol]
   Genes: CCZ44899.1

22. calcium transport in/out via proton antiporter, EC 2.A.19.-.-
   Ca2+ [cytosol] + H+ [extracellular space] <-> Ca2+ [extracellular space] + H+ [cytosol]
   Genes: CCZ43919.1

23. glycerol-3-phosphate transport in via proton symport
   Glycerol-3-phosphate [extracellular space] + H+ [extracellular space] <-> H+ [cytosol] + Glycerol-3-phosphate [cytosol]
   Genes: CCZ45046.1 or CCZ44343.1 or CCZ44351.1

24. Transport of thymidine, extracellular
   Thymidine [extracellular space] + H+ [extracellular space] <-> Thymidine [cytosol] + H+ [cytosol]
   Genes: CCZ44899.1

25. chromate transport out via proton antiport, EC 2.A.51.-.-
   chromate [cytosol] + H+ [extracellular space] <-> chromate [extracellular space] + H+ [cytosol]
   Genes: CCZ43380.1 or CCZ43379.1

26. potassium irreversible transport via proton symporter, EC 2.A.37.-.-
   K+ [extracellular space] + H+ [extracellular space] <-> K+ [cytosol] + H+ [cytosol]
   Genes: CCZ44353.1 or CCZ44674.1

27. phosphate-transporting ATPase, EC 3.6.3.27, 3.A.1.7.-, 7.3.2.1
   Phosphate [extracellular space] + H2O [cytosol] + ATP [cytosol] -> ADP [cytosol] + 2 Phosphate [cytosol] + H+ [cytosol]
   Genes: CCZ44052.1 or CCZ44887.1 or CCZ44889.1

28. cytochrome oxidase bo3 (ubiquinol-8: 2.5 protons)
   0.5 O2 [cytosol] + 2.5 H+ [cytosol] + Ubiquinol-8 [cytosol] -> H2O [cytosol] + 2.5 H+ [extracellular space] + Ubiquinone-8 [cytosol]
   Genes: CCZ43361.1

29. Transport of deoxyadenosine, extracellular
   Deoxyadenosine [extracellular space] + H+ [extracellular space] <-> Deoxyadenosine [cytosol] + H+ [cytosol]
   Genes: CCZ44899.1

30. Uridine permease
   Uridine [extracellular space] + H+ [extracellular space] <-> H+ [cytosol] + Uridine [cytosol]
   Genes: CCZ44899.1

31. Transport of deoxycytidine, extracellular
   Deoxycytidine [extracellular space] + H+ [extracellular space] <-> H+ [cytosol] + Deoxycytidine [cytosol]
   Genes: CCZ44899.1

32. D-xylose transport in via proton symport
   Xylose [extracellular space] + H+ [extracellular space] <-> Xylose [cytosol] + H+ [cytosol]
   Genes: CCZ43310.1

33. deoxyguanosine transport in via proton symport (periplasm)
   Deoxyguanosine [extracellular space] + H+ [extracellular space] <-> H+ [cytosol] + Deoxyguanosine [cytosol]
   Genes: CCZ44899.1

34. deoxyinosine transport in via proton symport (periplasm)
   Deoxyinosine [extracellular space] + H+ [extracellular space] <-> Deoxyinosine [cytosol] + H+ [cytosol]
   Genes: CCZ44899.1

35. iron (II) transport via diffusion (extracellular to periplasm)
   Fe2+ [cytosol] <-> Fe2+ [extracellular space]
   Genes: CCZ45228.1

36. Inorganic phosphate transporter, EC 2.A.20.-.-
   Phosphate [cytosol] + H+ [cytosol] -> Phosphate [extracellular space] + H+ [extracellular space]
   Genes: CCZ45082.1

37. Proton sodium antiport
   Na+ [extracellular space] + H+ [cytosol] <-> Na+ [cytosol] + H+ [extracellular space]
   Genes: (CCZ43167.1 and CCZ45085.1) or CCZ45085.1 or CCZ44907.1 or CCZ43919.1

38. cobalt (Co+2) transport via diffusion (extracellular to periplasm)
   Co2+ [cytosol] <-> Co2+ [extracellular space]
   Genes: CCZ43833.1

39. Guanosine ion-coupled transport
   Guanosine [extracellular space] + H+ [extracellular space] <-> H+ [cytosol] + Guanosine [cytosol]
   Genes: CCZ44899.1

40. Mercury (Hg+2) ABC transporter (periplasm)
   Hg2+ [cytosol] + H2O [cytosol] + ATP [cytosol] -> Hg2+ [extracellular space] + ADP [cytosol] + Phosphate [cytosol] + H+ [cytosol]
   Genes: CCZ44249.1 or CCZ43420.1 or CCZ43655.1 or CCZ45030.1

41. phosphate transport in/out via three Na+ symporter, EC 2.A.58.-.-
   Phosphate [extracellular space] + 3 Na+ [extracellular space] <-> Phosphate [cytosol] + 3 Na+ [cytosol]
   Genes: CCZ44966.1 or CCZ43921.1

42. cytochrome oxidase bd (menaquinol-8: 2 protons) (periplasm)
   0.5 O2 [cytosol] + 2 H+ [cytosol] + Menaquinol 8 [cytosol] -> H2O [cytosol] + 2 H+ [extracellular space] + Menaquinone 8 [cytosol]
   Genes: CCZ43361.1

43. sulfate transport in via proton symport, EC 2.A.53.-.-
   Sulfate [extracellular space] + H+ [extracellular space] <-> Sulfate [cytosol] + H+ [cytosol]
   Genes: CCZ44645.1

44. Vitamin ABC transport
   Vitamin B12 [extracellular space] + H2O [cytosol] + ATP [cytosol] -> Vitamin B12 [cytosol] + ADP [cytosol] + Phosphate [cytosol] + H+ [cytosol]
   Genes: CCZ44419.1

45. Uracil permease, EC 2.A.40.-.-
   Uracil [extracellular space] + H+ [extracellular space] <-> H+ [cytosol] + Uracil [cytosol]
   Genes: CCZ44902.1 or CCZ44902.1

46. Potassium uptake, EC 1.A.1.-.-
   K+ [extracellular space] <-> K+ [cytosol]
   Genes: CCZ43917.1

47. adenine transport in via proton symport
   Adenine [extracellular space] + H+ [extracellular space] <-> H+ [cytosol] + Adenine [cytosol]
   Genes: CCZ44899.1

48. Adenosylcobalamin transport via ABC system (periplasm), EC 3.6.3.33
   Calomide [extracellular space] + H2O [cytosol] + ATP [cytosol] -> Calomide [cytosol] + ADP [cytosol] + Phosphate [cytosol] + H+ [cytosol]
   Genes: CCZ44419.1

49. TRANS-RXN-213.ce
   Oxalate [extracellular space] + Formate [cytosol] <-> Formate [extracellular space] + Oxalate [cytosol]
   Genes: CCZ44121.1

50. H2Ot5
   H2O [cytosol] -> H2O [extracellular space]

51. ATP phosphohydrolase (ferric-ion-transporting), EC 3.6.3.30, 7.2.2.e
   fe3 [extracellular space] + H2O [cytosol] + ATP [cytosol] -> fe3 [cytosol] + ADP [cytosol] + Phosphate [cytosol] + H+ [cytosol]

52. O2 transport via diffusion
   O2 [extracellular space] <-> O2 [cytosol]

53. CO2 transporter via diffusion
   CO2 [extracellular space] <-> CO2 [cytosol]

54. 4-Hydroxybenzoate transport via proton symport
   H+ [extracellular space] + 4-Hydroxybenzoate [extracellular space] -> 4-Hydroxybenzoate [cytosol] + H+ [cytosol]

55. Transport of putrescine, extracellular
   H+ [extracellular space] + Putrescine [extracellular space] -> H+ [cytosol] + Putrescine [cytosol]

56. Trimetaphosphate transport in via proton symport
   H+ [extracellular space] + Thiamine phosphate [extracellular space] -> H+ [cytosol] + Thiamine phosphate [cytosol]

57. NMN permease (periplasm)
   Nicotinamide ribonucleotide [extracellular space] -> Nicotinamide ribonucleotide [cytosol]

58. Fatty acid (dodecanoate) transport via facilitated irreversible diffusion (extracellular to periplasm)
   ddca [extracellular space] -> ddca [cytosol]

59. oligopeptide-transporting ATPase, EC 3.6.3.23, 3.A.1.5.-
   H2O [cytosol] + ATP [cytosol] + Gly-Met [extracellular space] -> ADP [cytosol] + Phosphate [cytosol] + H+ [cytosol] + Gly-Met [cytosol]

60. Transport of 7,8-diaminononanoate, extracellular
   7-8-Diaminononanoate [cytosol] + H+ [cytosol] -> H+ [extracellular space] + 7-8-Diaminononanoate [extracellular space]

61. Dephospho-CoA transporter
   2 H+ [extracellular space] + Dephospho-CoA [extracellular space] -> 2 H+ [cytosol] + Dephospho-CoA [cytosol]

62. Branched chain amino acid:H+ symporter (Isoleucine)
   H+ [extracellular space] + L-Isoleucine [extracellular space] -> H+ [cytosol] + L-Isoleucine [cytosol]

63. spermidine transport via ABC system, EC 3.6.3.31
   H2O [cytosol] + ATP [cytosol] + Spermidine [extracellular space] -> ADP [cytosol] + Phosphate [cytosol] + H+ [cytosol] + Spermidine [cytosol]

64. ARGt2
   L-Arginine [extracellular space] + H+ [extracellular space] -> L-Arginine [cytosol] + H+ [cytosol]

65. Heme transport via ABC system
   H2O [cytosol] + ATP [cytosol] + Heme [extracellular space] -> ADP [cytosol] + Phosphate [cytosol] + Heme [cytosol] + H+ [cytosol]

66. ZN2t4
   Zn2+ [extracellular space] + H+ [cytosol] + K+ [cytosol] -> Zn2+ [cytosol] + H+ [extracellular space] + K+ [extracellular space]

67. L-tryptophan transport in via proton symport, EC 2.A.3.1.-
   L-Tryptophan [extracellular space] + H+ [extracellular space] -> L-Tryptophan [cytosol] + H+ [cytosol]

68. Tetradecanoate transport via proton symport
   H+ [extracellular space] + Myristic acid [extracellular space] -> H+ [cytosol] + Myristic acid [cytosol]

69. manganese transport in via proton symport, EC 2.A.55.-.-
   Mn2+ [extracellular space] + H+ [extracellular space] -> Mn2+ [cytosol] + H+ [cytosol]

70. L-methionine S-oxide transport via ABC system
   H2O [cytosol] + ATP [cytosol] + L-Methionine S-oxide [extracellular space] -> ADP [cytosol] + Phosphate [cytosol] + H+ [cytosol] + L-Methionine S-oxide [cytosol]

71. oligopeptide-transporting ATPase, EC 3.6.3.23, 3.A.1.5.-
   H2O [cytosol] + ATP [cytosol] + Ala-Leu [extracellular space] -> ADP [cytosol] + Phosphate [cytosol] + H+ [cytosol] + Ala-Leu [cytosol]

72. Transport of 8-amino-7-oxononanoate, extracellular
   H+ [extracellular space] + 8-Amino-7-oxononanoate [extracellular space] -> H+ [cytosol] + 8-Amino-7-oxononanoate [cytosol]

73. TYRt6, EC 2.A.3.1.-
   H+ [extracellular space] + L-Tyrosine [extracellular space] -> H+ [cytosol] + L-Tyrosine [cytosol]

74. L-valine transport in via proton symport
   H+ [extracellular space] + L-Valine [extracellular space] -> H+ [cytosol] + L-Valine [cytosol]

75. folate transport via proton simport
   H+ [extracellular space] + Folate [extracellular space] -> H+ [cytosol] + Folate [cytosol]

76. Dipeptide transport via ABC system (met-ala), EC 3.A.1.5.-
   H2O [cytosol] + ATP [cytosol] + met-L-ala-L [extracellular space] -> ADP [cytosol] + Phosphate [cytosol] + H+ [cytosol] + met-L-ala-L [cytosol]

77. oligopeptide-transporting ATPase, EC 3.6.3.23, 3.A.1.5.-
   H2O [cytosol] + ATP [cytosol] + Ala-His [extracellular space] -> ADP [cytosol] + Phosphate [cytosol] + H+ [cytosol] + Ala-His [cytosol]

78. PHEt6, EC 2.A.3.1.-
   L-Phenylalanine [extracellular space] + H+ [extracellular space] -> L-Phenylalanine [cytosol] + H+ [cytosol]

79. 1,2 diacylglycerol transport via flipping (periplasm to cytoplasm, n-C18:0)
   1,2-Diacyl-sn-glycerol dioctadecanoyl [extracellular space] -> 1,2-Diacyl-sn-glycerol dioctadecanoyl [cytosol]

80. Reduced glutathione via ABC system (periplasm), EC 7.4.2.i
   H2O [cytosol] + ATP [cytosol] + GSH [extracellular space] -> ADP [cytosol] + Phosphate [cytosol] + GSH [cytosol] + H+ [cytosol]

81. TRANS-RXNBWI-115525
   H+ [cytosol] + fe3 [extracellular space] -> H+ [extracellular space] + fe3 [cytosol]

82. Copper transport via ABC system
   Cu2+ [extracellular space] + H2O [cytosol] + ATP [cytosol] -> Cu2+ [cytosol] + ADP [cytosol] + Phosphate [cytosol] + H+ [cytosol]
   Genes: CCZ44249.1 or CCZ43420.1 or CCZ43655.1 or CCZ45030.1

83. Copper-transporting ATPase, EC 3.6.3.-, 3.6.3.4, 3.A.3.-.-
   H2O [cytosol] + ATP [cytosol] + Cu2+ [cytosol] -> ADP [cytosol] + Phosphate [cytosol] + Cu2+ [extracellular space] + H+ [cytosol]
   Genes: CCZ44249.1 or CCZ43420.1 or CCZ43655.1 or CCZ45030.1

84. chloride (Cl-1) transport via diffusion (extracellular to periplasm)
   Cl- [cytosol] <-> Cl- [extracellular space]
   Genes: CCZ44943.1 or CCZ44943.1

85. Chloride/proton antiport
   H+ [cytosol] + 2 Cl- [extracellular space] -> H+ [extracellular space] + 2 Cl- [cytosol]

86. magnesium transport in/out via permease (no H+), EC 1.A.35.-.-
   Mg [cytosol] <-> Mg [extracellular space]
   Genes: CCZ43833.1

87. Mg2+-importing ATPase, EC 3.6.3.2, 7.2.2.m
   H2O [cytosol] + ATP [cytosol] + Mg [extracellular space] -> ADP [cytosol] + Phosphate [cytosol] + H+ [cytosol] + Mg [cytosol]

88. magnesium (Mg+2) transport in/out via proton antiport (periplasm)
   2 H+ [cytosol] + Mg [extracellular space] -> 2 H+ [extracellular space] + Mg [cytosol]

Genes: CCZ44899.1, CCZ44249.1, CCZ43420.1, CCZ43655.1, CCZ45030.1, CCZ45082.1, CCZ43913.1, CCZ44419.1, CCZ43919.1, CCZ45046.1, CCZ44343.1, CCZ44351.1, CCZ43915.1, CCZ43380.1, CCZ43379.1, CCZ44353.1, CCZ44674.1, CCZ44052.1, CCZ44887.1, CCZ44889.1, CCZ43361.1, CCZ43310.1, CCZ45228.1, CCZ43167.1, CCZ45085.1, CCZ44907.1, CCZ43833.1, CCZ44943.1, CCZ44966.1, CCZ43921.1, CCZ44645.1, CCZ44902.1, CCZ43917.1, CCZ44121.1